iJO1366 (dn8-bit/Muacc): Unassigned
Organism: Escherichia coli str. K-12 substr. MG1655
27 reactions and 34 genes.

- Reduced thioredoxin + fused thiol:disulfide interchange protein (oxidized) -> Oxidized thioredoxin + fused thiol:disulfide interchange protein (reduced) in the cytoplasm. DsbD reductase, encoded by (dsbD [b4136] and trxC [b2582]) or (dsbD [b4136] and trxA [b3781]).
- S-Adenosyl-L-methionine + trans-Aconitate -> S-Adenosyl-L-homocysteine + E-3-carboxy-2-pentenedioate 6-methyl ester in the cytoplasm. Trans-aconitate methyltransferase (EC 2.1.1.144), encoded by tam [b1519].
- trans-Aconitate <-> cis-Aconitate in the cytoplasm. aconitate isomerase (spontaneous) (EC 5.3.3.7), spontaneous (no gene).
- glutaredoxin (oxidized) + 2 Reduced glutathione -> Oxidized glutathione + glutaredoxin (reduced) in the cytoplasm. glutaredoxin reductase (EC 1.8.4.2), encoded by ((grxB [b1064] or grxC [b3610]) or grxD [b1654]) or grxA [b0849].
- Selenide + ATP + H2O -> AMP + Phosphate + Selenophosphate in the cytoplasm. Selenophosphate synthase (EC 2.7.9.3), encoded by selD [b1764].
- Oxalureate + Phosphate -> Oxamate + Carbamoyl phosphate in the cytoplasm. oxamate transcarbamoylase (EC 2.1.3.5), no gene assigned.
- ATP + Ammonium + CO2 <-> 2 H+ + ADP + Carbamoyl phosphate in the cytoplasm. Carbamate kinase (EC 2.7.2.2), encoded by (ybcF [b0521] or yahI [b0323]) or yqeA [b2874].
- Menaquinone 8 [cytoplasm] + periplasmic protein disulfide isomerase I (reduced) [periplasm] -> Menaquinol 8 [cytoplasm] + periplasmic protein disulfide isomerase I (oxidized) [periplasm]. DsbA protein reoxidation reaction (anaerobic), encoded by dsbA [b3860] and dsbB [b1185].
- periplasmic protein disulfide isomerase I (reduced) [periplasm] + Ubiquinone-8 [cytoplasm] -> Ubiquinol-8 [cytoplasm] + periplasmic protein disulfide isomerase I (oxidized) [periplasm]. DsbA protein reoxidation reaction (aerobic), encoded by dsbA [b3860] and dsbB [b1185].
- 2 Superoxide anion + 2 H+ -> Hydrogen peroxide + O2 in the cytoplasm. superoxide dismutase (EC 1.15.1.1), encoded by sodA [b3908] or sodB [b1656]. Closed in the default model.
- applipoprotein + Phosphatidylglycerol (dihexadecanoyl, n-C16:0) -> lipoprotein + 2-Acyl-sn-glycero-3-phosphoglycerol (n-C16:0) in the periplasm. apolipoprotein N-acyltransferase (phosphatidylglycerol, periplasm), encoded by lnt [b0657] and lpp [b1677].
- Phosphonate + H2O -> H2 + Phosphate in the periplasm. Phosphonate hydrogenase (periplasm), encoded by phoA [b0383].
- NAD+ + Choline -> H+ + NADH + Betaine aldehyde in the cytoplasm. choline dehydrogenase (EC 1.1.99.1), encoded by betA [b0311].
- NAD+ + H2O + Betaine aldehyde -> 2 H+ + NADH + Glycine betaine in the cytoplasm. betaine-aldehyde dehydrogenase (EC 1.2.1.8), encoded by betB [b0312].
- NADP+ + H2O + Betaine aldehyde -> 2 H+ + NADPH + Glycine betaine in the cytoplasm. betaine-aldehyde dehydrogenase (EC 1.2.1.8), encoded by betB [b0312].
- NADPH + 2 flavodoxin semi oxidized -> NADP+ + H+ + 2 Flavodoxin reduced in the cytoplasm. flavodoxin reductase (NADPH), encoded by (fldA [b0684] and fpr [b3924]) or (fldB [b2895] and fpr [b3924]).
- periplasmic disulfide isomerase/thiol-disulphide oxidase (oxidized) + 2 Reduced glutathione -> periplasmic disulfide isomerase/thiol-disulphide oxidase (reduced) + Oxidized glutathione in the periplasm. DsbG:glutathione thiotransferase, encoded by dsbG [b0604].
- H2O + CO2 <-> H+ + Bicarbonate in the cytoplasm. HCO3 equilibration reaction (EC 4.2.1.1), encoded by can [b0126] or cynT [b0339].
- 2 Reduced glutathione + protein disulfide isomerase II (oxidized) -> protein disulfide isomerase II (reduced) + Oxidized glutathione in the periplasm. DsbC:glutathione thiotransferase, encoded by dsbC [b2893].
- Hydrogen peroxide + Reduced thioredoxin -> Oxidized thioredoxin + 2 H2O in the cytoplasm. hydrogen peroxide reductase (thioredoxin) (EC 1.11.1.15, 1.11.1.16), encoded by ((bcp [b2480] and trxA [b3781]) or (bcp [b2480] and trxC [b2582])) or btuE [b1710].
- Thiosulfate + Hydrogen cyanide -> H+ + Thiocyanate + Sulfite in the cytoplasm. Cyanide sulfurtransferase (EC 2.8.1.1), encoded by glpE [b3425].
- 2 H+ + 2 Superoxide anion -> O2 + Hydrogen peroxide in the periplasm. superoxide dismutase (EC 1.15.1.1), encoded by sodC [b1646]. Closed in the default model.
- ATP + H2O -> H+ + Phosphate + ADP in the cytoplasm. ATP maintenance requirement (EC 3.6.1.15, 3.6.1.3, 3.6.1.5), no gene assigned.
- phosphatidylethanolamine (dihexadecanoyl, n-C16:0) + applipoprotein -> lipoprotein + 2-Acyl-sn-glycero-3-phosphoethanolamine (n-C16:0) in the periplasm. apolipoprotein N-acyltransferase (phosphatidylethanolamine, periplasm), encoded by lnt [b0657] and lpp [b1677].
- Urate + 2 H2O + O2 -> Hydrogen peroxide + Allantoin + CO2 in the cytoplasm. uricase (EC 1.7.3.3), no gene assigned.
- Hydrogen peroxide + 2 Reduced glutathione -> Oxidized glutathione + 2 H2O in the cytoplasm. glutathione peridoxase (EC 1.11.1.9), encoded by btuE [b1710].
- 2 Hydrogen peroxide -> 2 H2O + O2 in the cytoplasm. catalase (EC 1.11.1.6), encoded by katE [b1732] or katG [b3942]. Closed in the default model.